Complex Alcohol Metabolism in Saccharomyces cerevisiae S288C
Subsystem of Results_151012_glucose_0.25_iMM904_NADcorrected_1127_FTHFLm (tlawrence3/Tasmanian-Devil), a genome-scale metabolic model of Saccharomyces cerevisiae S288C. It holds 21 reactions and 17 genes.
The model file names no subsystems; reactions are grouped by the subsystem or pathway that their identifiers have in BiGG, VMH, KEGG or MetaCyc, so a group may be only a fragment of its pathway.

- 3 Methyl 2 oxobutanoate + H → 2_methylpropanal + CO2 in the cytosol. 3 Methyl 2 oxobutanoate decarboxylase (EC 4.1.1.72), encoded by PDC5 [YLR134W] or PDC1 [YLR044C] or (PDC6 [YGR087C] and PDC6 [YGR087C]).
- 2_methylpropanal + H + Nicotinamide adenine dinucleotide reduced → isobutyl_alcohol + NAD+ in the cytosol. Aldehyde dehydrogenase  isobutyl alcohol  NAD (EC 1.1.1.1), encoded by ADH4 [YGL256W] or ADH5 [YBR145W] or SFA1 [YDL168W] or ADH1 [YOL086C] or ADH2 [YMR303C].
- Acetyl_CoA + isobutyl_alcohol → Coenzyme_A + isobutyl_acetate in the cytosol. Alcohol Acetyltransferase  isobutyl alcohol, encoded by ATF1 [YOR377W] or ATF2 [YGR177C].
- H2O + isobutyl_acetate → Acetate + H + isobutyl_alcohol in the cytosol. Isobutyl acetate hydrolyzing esterase (EC 3.1), encoded by IAH1 [YOR126C].
- S 3 Methyl 2 oxopentanoate + H → 2_methylbutyraldehyde + CO2 in the cytosol. 3 Methyl 2 oxopentanoate decarboxylase (EC 4.1.1.72), encoded by PDC1 [YLR044C] or THI3 [YDL080C] or PDC5 [YLR134W] or PDC6 [YGR087C] or ARO10 [YDR380W].
- 2_methylbutyraldehyde + H + Nicotinamide adenine dinucleotide reduced → 2 methyl 1 butanol + NAD+ in the cytosol. Aldehyde dehydrogenase  2 methylbutanol  NAD (EC 1.1.1.1, 1.1.1.2), encoded by ADH5 [YBR145W] or ADH2 [YMR303C] or SFA1 [YDL168W] or ADH4 [YGL256W] or ADH1 [YOL086C].
- 2 methyl 1 butanol + Acetyl_CoA → 2 methylbutyl acetate + Coenzyme_A in the cytosol. Alcohol Acetyltransferase  2 methylbutanol, encoded by ATF1 [YOR377W] or ATF2 [YGR177C].
- 2_methylbutyraldehyde + H + Nicotinamide adenine dinucleotide phosphate reduced → 2 methyl 1 butanol + NADP+ in the cytosol. Aldehyde dehydrogenase  2 methylbutanol  NADP (EC 1.1.1.2, 1.1.1.21), encoded by YPR1 [YDR368W] or ADH6 [YMR318C] or CSG2 [YBR036C].
- 2_methylbutyraldehyde + H + Nicotinamide adenine dinucleotide reduced → 2 methyl 1 butanol + NAD+ in the mitochondrion. Aldehyde dehydrogenase  2 methylbutanol  NAD   mitochondrial (EC 1.1.1.1, 1.1.1.2), encoded by ADH3 [YMR083W].
- 2_methylpropanal + H + Nicotinamide adenine dinucleotide reduced → isobutyl_alcohol + NAD+ in the mitochondrion. Aldehyde dehydrogenase  isobutyl alcohol  NAD   mitochondrial (EC 1.1.1.1), encoded by ADH3 [YMR083W].
- 3_Methylbutanal + H + Nicotinamide adenine dinucleotide reduced → Isoamyl_alcohol + NAD+ in the cytosol. Aldehyde dehydrogenase  isoamyl alcohol  NAD (EC 1.1.1.1, 1.1.1.265), encoded by SFA1 [YDL168W] or ADH4 [YGL256W] or ADH2 [YMR303C] or ADH1 [YOL086C] or ADH5 [YBR145W].
- Acetyl_CoA + Isoamyl_alcohol → Coenzyme_A + isoamyl_acetate in the cytosol. Alcohol Acetyltransferase  isoamyl alcohol (EC 2.3.1.84), encoded by ATF1 [YOR377W] or ATF2 [YGR177C].
- H2O + isoamyl_acetate → Acetate + H + Isoamyl_alcohol in the cytosol. Isoamyl acetate hydrolyzing esterase (EC 3.1), encoded by IAH1 [YOR126C].
- 3_Methylbutanal + H + Nicotinamide adenine dinucleotide reduced → Isoamyl_alcohol + NAD+ in the mitochondrion. Aldehyde dehydrogenase  isoamyl alcohol  NAD   mitochondrial (EC 1.1.1.1, 1.1.1.265), encoded by ADH3 [YMR083W].
- H + Nicotinamide adenine dinucleotide reduced + Phenylacetaldehyde → 2_phenylethanol + NAD+ in the cytosol. Aldehyde dehydrogenase  2 phenylethanol  NAD (EC 1.1.1.1, 1.1.1.90), encoded by ADH4 [YGL256W] or ADH2 [YMR303C] or SFA1 [YDL168W] or ADH1 [YOL086C] or ADH5 [YBR145W].
- 2_phenylethanol + Acetyl_CoA → Coenzyme_A + Phenethyl_acetate in the cytosol. Alcohol Acetyltransferase  Phenylethanol alcohol (EC 2.3.1.224), encoded by ATF1 [YOR377W] or ATF2 [YGR177C].
- H + Nicotinamide adenine dinucleotide reduced + Phenylacetaldehyde → 2_phenylethanol + NAD+ in the mitochondrion. Aldehyde dehydrogenase  2 phenylethanol  NAD   mitochondrial (EC 1.1.1.1, 1.1.1.90), encoded by ADH3 [YMR083W].
- H + Indole 3 acetaldehyde + Nicotinamide adenine dinucleotide reduced → Indole 3 ethanol + NAD+ in the cytosol. Aldehyde dehydrogenase  tryptophol  NAD (EC 1.1.1.190), encoded by ADH4 [YGL256W] or SFA1 [YDL168W] or ADH2 [YMR303C] or ADH5 [YBR145W] or ADH1 [YOL086C].
- H + Indole 3 acetaldehyde + Nicotinamide adenine dinucleotide reduced → Indole 3 ethanol + NAD+ in the mitochondrion. Aldehyde dehydrogenase  tryptophol  NAD   mitochondrial (EC 1.1.1.190), encoded by ADH3 [YMR083W].
- Acetic_ester + H2O → Acetate + Ethanol + H in the cytosol. Ethyl acetate hydrolyzing esterase, encoded by IAH1 [YOR126C].
- Acetyl_CoA + Ethanol → Acetic_ester + Coenzyme_A in the cytosol. Alcohol Acetyltransferase  ethanol, encoded by ATF1 [YOR377W] or ATF2 [YGR177C].